AGORA2 Staphylococcus aureus subsp aureus 120: Tyrosine metabolism
Organism: Staphylococcus aureus subsp aureus 120
3 reactions and 4 genes.

1. prephenate dehydrogenase, EC 1.3.1.12
   NAD+ + Prephenate => 3-(4-hydroxyphenyl)pyruvate + CO2 + NADH  (cytosol)
   Genes: 1221451.3.630_15.peg

2. Tyrosine Transaminase, EC 2.6.1.1, 2.6.1.5, 2.6.1.57, 2.6.1.9
   2-Oxoglutarate + L-tyrosine <=> 3-(4-hydroxyphenyl)pyruvate + L-glutamate  (cytosol)
   Genes: 1221451.3.1340_17.peg or 1221451.3.1999_21.peg

3. PrephenateNADP+ oxidoreductase(decarboxylating), EC 1.3.1.13
   NADP+ + Prephenate => 3-(4-hydroxyphenyl)pyruvate + CO2 + NADPH  (cytosol)
   Genes: B703_RS0103380

Genes: 1221451.3.630_15.peg, B703_RS0103380, 1221451.3.1340_17.peg, 1221451.3.1999_21.peg